Pathway: Metabolic pathways - Congregibacter brevis (part 5 of 5)
KEGG pathway cbrv01100
Organism: Congregibacter brevis (Prokaryotes > Bacteria > other Gammaproteobacteria > Congregibacter)
Derived from the reference map by orthology, which does not show that the pathway is active here.
Only part of this genome's gene assignments is listed here.

Further reactions
* UMP <=> Uridine. GTP + Uridine <=> GDP + UMP (R00968, EC 2.7.1.48). Catalysed by uridine kinase: udk.
* UMP <=> Uridine. ITP + Uridine <=> IDP + UMP (R00970). Catalysed by uridine kinase: udk.
* UMP <=> Uridine. dGTP + Uridine <=> dGDP + UMP (R01880). Catalysed by uridine kinase: udk.
* UMP <=> Uridine. dTTP + Uridine <=> dTDP + UMP (R02097). Catalysed by uridine kinase: udk.
* UMP <=> Uridine. dCTP + Uridine <=> dCDP + UMP (R02327). Catalysed by uridine kinase: udk.
* UMP <=> Uridine. dUTP + Uridine <=> dUDP + UMP (R02332). Catalysed by uridine kinase: udk.
* UMP <=> Uracil. UMP + H2O <=> Uracil + D-Ribose 5-phosphate (R12955, EC 3.2.2.10). Catalysed by pyrimidine/purine-5'-nucleotide nucleosidase: ppnN.
* Thiamin diphosphate <=> Thiamin monophosphate. Thiamin diphosphate + H2O <=> Thiamin monophosphate + Orthophosphate (R00615, EC 3.6.1.-). Catalysed by ribosome biogenesis GTPase / thiamine phosphate phosphatase: rsgA.
* Thiamin diphosphate <=> Thiamin triphosphate. Thiamin diphosphate + ADP <=> Thiamin triphosphate + AMP (R11319, EC 2.7.4.3). Catalysed by adenylate kinase: adk.
* Menaquinone <=> Menaquinol. Menaquinone + H+ + NADH <=> Menaquinol + NAD+ (R02964, EC 1.6.5.2). Catalysed by NAD(P)H dehydrogenase (quinone): wrbA (R0137_14260).
* 2-Polyprenyl-6-methoxyphenol <=> 2-Polyprenyl-6-methoxy-1,4-benzoquinone. 2-Polyprenyl-6-methoxyphenol + Oxygen <=> 2-Polyprenyl-6-methoxy-1,4-benzoquinone + H2O (R08773, EC 1.14.13.-). Catalysed by 2-octaprenyl-6-methoxyphenol hydroxylase: ubiH.
* 2-Polyprenyl-6-methoxy-1,4-benzoquinone <=> 2-Polyprenyl-3-methyl-6-methoxy-1,4-benzoquinone. 2-Polyprenyl-6-methoxy-1,4-benzoquinone + S-Adenosyl-L-methionine <=> 2-Polyprenyl-3-methyl-6-methoxy-1,4-benzoquinone + S-Adenosyl-L-homocysteine (R08774). Catalysed by demethylmenaquinone methyltransferase / 2-methoxy-6-polyprenyl-1,4-benzoquinol methylase: ubiE.
* UDP-N-acetylmuramoyl-L-alanyl-gamma-D-glutamyl-meso-2,6-diaminopimelate <=> UDP-N-acetylmuramoyl-L-alanyl-D-glutamyl-6-carboxy-L-lysyl-D-alanyl-D-alanine. ATP + UDP-N-acetylmuramoyl-L-alanyl-gamma-D-glutamyl-meso-2,6-diaminopimelate + D-Alanyl-D-alanine <=> ADP + Orthophosphate + UDP-N-acetylmuramoyl-L-alanyl-D-glutamyl-6-carboxy-L-lysyl-D-alanyl-D-alanine (R04617, EC 6.3.2.10). Catalysed by UDP-N-acetylmuramoyl-tripeptide--D-alanyl-D-alanine ligase: murF (R0137_07315).
* UDP-N-acetylmuramoyl-L-alanyl-D-glutamyl-6-carboxy-L-lysyl-D-alanyl-D-alanine <=> Undecaprenyl-diphospho-N-acetylmuramoyl-L-alanyl-D-glutamyl-meso-2,6-diaminopimeloyl-D-alanyl-D-alanine. UDP-N-acetylmuramoyl-L-alanyl-D-glutamyl-6-carboxy-L-lysyl-D-alanyl-D-alanine + di-trans,poly-cis-Undecaprenyl phosphate <=> UMP + Undecaprenyl-diphospho-N-acetylmuramoyl-L-alanyl-D-glutamyl-meso-2,6-diaminopimeloyl-D-alanyl-D-alanine (R05630, EC 2.7.8.13). Catalysed by phospho-N-acetylmuramoyl-pentapeptide-transferase: mraY (R0137_07320).
* Undecaprenyl-diphospho-N-acetylmuramoyl-L-alanyl-D-glutamyl-meso-2,6-diaminopimeloyl-D-alanyl-D-alanine <=> Undecaprenyl-diphospho-N-acetylmuramoyl-(N-acetylglucosamine)-L-alanyl-D-glutamyl-meso-2,6-diaminopimeloyl-D-alanyl-D-alanine. Undecaprenyl-diphospho-N-acetylmuramoyl-L-alanyl-D-glutamyl-meso-2,6-diaminopimeloyl-D-alanyl-D-alanine + UDP-N-acetyl-alpha-D-glucosamine <=> Undecaprenyl-diphospho-N-acetylmuramoyl-(N-acetylglucosamine)-L-alanyl-D-glutamyl-meso-2,6-diaminopimeloyl-D-alanyl-D-alanine + UDP (R05032, EC 2.4.1.227). Catalysed by UDP-N-acetylglucosamine--N-acetylmuramyl-(pentapeptide) pyrophosphoryl-undecaprenol N-acetylglucosamine transferase: murG (R0137_07335).
* UDP-glucose <=> D-Glucose 1-phosphate. UDP-glucose + H2O <=> UMP + D-Glucose 1-phosphate (R00287, EC 3.6.1.9). Catalysed by nucleoside triphosphate diphosphatase: mazG.
* Cellobiose <=> D-Glucose. Cellobiose + H2O <=> 2 D-Glucose (R00306, EC 3.2.1.21). Catalysed by beta-glucosidase: R0137_03835.
* Cellodextrin <=> Cellobiose. Cellodextrin + (n-2) H2O <=> (n-2) D-Glucose + Cellobiose (R02887, EC 3.2.1.21). Catalysed by beta-glucosidase: R0137_03835.
* beta-D-Glucoside <=> D-Glucose. beta-D-Glucoside + H2O <=> D-Glucose + ROH (R03527, EC 3.2.1.21). Catalysed by beta-glucosidase: R0137_03835.
* (Indol-3-yl)acetamide <=> Indole-3-acetate. (Indol-3-yl)acetamide + H2O <=> Indole-3-acetate + Ammonia (R03096, EC 3.5.1.4). Catalysed by amidase: R0137_08015.
* 3-Indoleacetonitrile <=> Indole-3-acetate. 3-Indoleacetonitrile + 2 H2O <=> Indole-3-acetate + Ammonia (R03093, EC 3.5.5.1). Catalysed by nitrilase: R0137_09910.
* L-Formylkynurenine <=> Formylanthranilate. L-Formylkynurenine + H2O <=> Formylanthranilate + L-Alanine (R03936, EC 3.7.1.3). Catalysed by kynureninase: kynU.
* Anthranilate <=> L-Kynurenine. L-Kynurenine + H2O <=> Anthranilate + L-Alanine (R00987, EC 3.7.1.3). Catalysed by kynureninase: kynU.
* 3-Hydroxyanthranilate <=> Cinnavalininate. 2 3-Hydroxyanthranilate + 4 Oxygen <=> Cinnavalininate + 2 Superoxide + 2 Hydrogen peroxide + 2 H+ (R02670, EC 1.11.1.21). Catalysed by catalase-peroxidase: katG.
* Nicotinate D-ribonucleotide <=> Deamino-NAD+. Deamino-NAD+ + H2O <=> AMP + Nicotinate D-ribonucleotide (R03004, EC 3.6.1.22, 3.6.1.9). Catalysed by NAD+ diphosphatase: nudC (R0137_11545); nucleoside triphosphate diphosphatase: mazG.
* dGDP <=> dGTP. dGTP + Pyruvate <=> dGDP + Phosphoenolpyruvate (R01858, EC 2.7.1.40). Catalysed by pyruvate kinase: pyk.
* dGDP <=> dGMP. ATP + dGMP <=> ADP + dGDP (R02090, EC 2.7.4.8). Catalysed by guanylate kinase: gmk.
* dCDP <=> dCMP. ATP + dCMP <=> ADP + dCDP (R01665, EC 2.7.4.25). Catalysed by CMP/dCMP kinase: cmk.
* 4-Methyl-2-oxopentanoate <=> L-Leucine. L-Leucine + H2O + NAD+ <=> 4-Methyl-2-oxopentanoate + Ammonia + NADH + H+ (R01088, EC 1.4.1.9). Catalysed by leucine dehydrogenase: R0137_14295.
* L-Alanine <=> Pyruvate. L-Alanine + NAD+ + H2O <=> Pyruvate + Ammonia + NADH + H+ (R00396, EC 1.4.1.1). Catalysed by alanine dehydrogenase: ald (R0137_07425).
* L-Alanine <=> D-Alanine (R00401, EC 5.1.1.1). Catalysed by alanine racemase: alr (R0137_13075).
* 4-Guanidinobutanamide <=> 4-Guanidinobutanoate. 4-Guanidinobutanamide + H2O <=> 4-Guanidinobutanoate + Ammonia (R03180, EC 3.5.1.4). Catalysed by amidase: R0137_08015.
* 4-Guanidinobutanoate <=> 4-Aminobutanoate. 4-Guanidinobutanoate + H2O <=> 4-Aminobutanoate + Urea (R01990, EC 3.5.3.7). Catalysed by guanidinobutyrase: speB (R0137_12605).
* Indole <=> L-Tryptophan. L-Serine + Indole <=> L-Tryptophan + H2O (R00674, EC 4.2.1.20). Catalysed by tryptophan synthase alpha chain: trpA.
* Pyridoxal phosphate <=> Pyridoxamine phosphate. Pyridoxamine phosphate + H2O + Oxygen <=> Pyridoxal phosphate + Ammonia + Hydrogen peroxide (R00277, EC 1.4.3.5). Catalysed by pyridoxamine 5'-phosphate oxidase: pdxH.
* 2-Dehydro-3-deoxy-D-gluconate <=> (4S)-4,6-Dihydroxy-2,5-dioxohexanoate. 2-Dehydro-3-deoxy-D-gluconate + NAD+ <=> (4S)-4,6-Dihydroxy-2,5-dioxohexanoate + NADH + H+ (R01542, EC 1.1.1.127). Catalysed by 2-dehydro-3-deoxy-D-gluconate 5-dehydrogenase: kduD (R0137_03605).
* O-Phospho-L-serine <=> L-Cysteine. O-Phospho-L-serine + Hydrogen sulfide <=> L-Cysteine + Orthophosphate (R07274, EC 2.5.1.47). Catalysed by cysteine synthase: cysK.
* Tryptamine <=> Indole-3-acetaldehyde. Tryptamine + H2O + Oxygen <=> Indole-3-acetaldehyde + Ammonia + Hydrogen peroxide (R02173, EC 1.4.3.4). Catalysed by monoamine oxidase: R0137_11975.
* dTTP <=> dTMP. dTTP + H2O <=> dTMP + Diphosphate (R11323, EC 3.6.1.9). Catalysed by nucleoside triphosphate diphosphatase: mazG.
* dTMP <=> Thymine. dTMP + H2O <=> Thymine + 2-Deoxy-D-ribose 1-phosphate (R12956, EC 3.2.2.10). Catalysed by pyrimidine/purine-5'-nucleotide nucleosidase: ppnN.
* 3-Hydroxypimeloyl-CoA <=> 3-Oxopimeloyl-CoA. 3-Hydroxypimeloyl-CoA + NAD+ <=> 3-Oxopimeloyl-CoA + NADH + H+ (R05305, EC 1.1.1.35). Catalysed by 3-hydroxyacyl-CoA dehydrogenase / enoyl-CoA hydratase / 3-hydroxybutyryl-CoA epimerase / enoyl-CoA isomerase: fadB.
* Biotin <=> Biotinyl-5'-AMP. ATP + Biotin <=> Diphosphate + Biotinyl-5'-AMP (R01074, EC 6.3.4.15). Catalysed by BirA family transcriptional regulator, biotin operon repressor / biotin---[acetyl-CoA-carboxylase] ligase: birA (R0137_16125).
* Biotinyl-5'-AMP <=> Holo-[carboxylase]. Biotinyl-5'-AMP + Apo-[carboxylase] <=> AMP + Holo-[carboxylase] (R05145, EC 6.3.4.15). Catalysed by BirA family transcriptional regulator, biotin operon repressor / biotin---[acetyl-CoA-carboxylase] ligase: birA.
* (S)-Ureidoglycolate <=> Urea. (S)-Ureidoglycolate <=> Glyoxylate + Urea (R00776, EC 4.3.2.3). Catalysed by ureidoglycolate lyase: R0137_11750.
* Urea <=> HCO3-. Urea + 2 H2O <=> HCO3- + 2 Ammonia (R13420, EC 3.5.1.5). Catalysed by urease subunit alpha: ureC (R0137_11700); urease subunit gamma: ureA (R0137_11690).
* O-Acetyl-L-serine <=> S-Sulfo-L-cysteine. O-Acetyl-L-serine + Thiosulfate <=> S-Sulfo-L-cysteine + Acetate (R03132, EC 2.5.1.144). Catalysed by S-sulfo-L-cysteine synthase (O-acetyl-L-serine-dependent): cysM (R0137_12730).
* Naringenin <=> Naringenin 7-O-beta-D-glucoside. Naringenin 7-O-beta-D-glucoside + H2O <=> Naringenin + beta-D-Glucose (R13081, EC 3.2.1.21). Catalysed by beta-glucosidase: R0137_03835.
* Tyramine <=> 4-Hydroxyphenylacetaldehyde. Tyramine + H2O + Oxygen <=> 4-Hydroxyphenylacetaldehyde + Ammonia + Hydrogen peroxide (R02382, EC 1.4.3.4). Catalysed by monoamine oxidase: R0137_11975.
* 1-Hydroxy-1,2-dihydrolycopene <=> 3,4-Dihydroanhydrorhodovibrin. 1-Hydroxy-1,2-dihydrolycopene + S-Adenosyl-L-methionine <=> 3,4-Dihydroanhydrorhodovibrin + S-Adenosyl-L-homocysteine (R07527, EC 2.1.1.210). Catalysed by demethylspheroidene O-methyltransferase: R0137_14565.
* 3,4-Dihydroanhydrorhodovibrin <=> 3',4'-Dihydrorhodovibrin. 3,4-Dihydroanhydrorhodovibrin + H2O <=> 3',4'-Dihydrorhodovibrin (R07528, EC 4.2.1.131). Catalysed by carotenoid 1,2-hydratase: R0137_14575.
* 3',4'-Dihydrorhodovibrin <=> 3,4,3',4'-Tetrahydrospirilloxanthin. 3',4'-Dihydrorhodovibrin + S-Adenosyl-L-methionine <=> 3,4,3',4'-Tetrahydrospirilloxanthin + S-Adenosyl-L-homocysteine (R07529, EC 2.1.1.210). Catalysed by demethylspheroidene O-methyltransferase: R0137_14565.
* (S)-4-Hydroxymandelonitrile <=> Dhurrin. Dhurrin + H2O <=> (S)-4-Hydroxymandelonitrile + beta-D-Glucose (R10035, EC 3.2.1.21). Catalysed by beta-glucosidase: R0137_03835.
* Methylamine <=> Formaldehyde. Methylamine + H2O + 2 Amicyanin <=> Formaldehyde + Ammonia + 2 Reduced amicyanin + 2 H+ (R00606, EC 1.4.9.1). Catalysed by methylamine dehydrogenase light chain: R0137_01005.
* S-Formylglutathione <=> Formate. S-Formylglutathione + H2O <=> Formate + Glutathione (R00527, EC 3.1.2.12). Catalysed by S-formylglutathione hydrolase: fghA (R0137_13810).
* Methyl acetate <=> Acetate. Methyl acetate + H2O <=> Acetate + Methanol (R10705, EC 3.1.1.114). Catalysed by methyl acetate hydrolase: R0137_11465.
* Dopamine <=> 3,4-Dihydroxyphenylacetaldehyde. Dopamine + H2O + Oxygen <=> 3,4-Dihydroxyphenylacetaldehyde + Ammonia + Hydrogen peroxide (R04300, EC 1.4.3.4). Catalysed by monoamine oxidase: R0137_11975.
* 3-Methoxytyramine <=> 3-Methoxy-4-hydroxyphenylacetaldehyde. 3-Methoxytyramine + H2O + Oxygen <=> 3-Methoxy-4-hydroxyphenylacetaldehyde + Hydrogen peroxide + Ammonia (R04890, EC 1.4.3.4). Catalysed by monoamine oxidase: R0137_11975.
* 5-Oxoproline <=> L-Glutamate. ATP + 5-Oxoproline + 2 H2O <=> ADP + Orthophosphate + L-Glutamate (R00251, EC 3.5.2.9). Catalysed by 5-oxoprolinase (ATP-hydrolysing) subunit A: R0137_13050.
* Propanoate <=> Propanoyl-CoA. ATP + Propanoate + CoA <=> AMP + Diphosphate + Propanoyl-CoA (R00925, EC 6.2.1.1). Catalysed by acetyl-CoA synthetase: acs.
* Spermidine <=> 1,3-Diaminopropane + 4-Aminobutyraldehyde. Spermidine + Oxygen + H2O <=> 1,3-Diaminopropane + 4-Aminobutyraldehyde + Hydrogen peroxide (R01914, EC 1.5.99.6). Catalysed by spermidine dehydrogenase: R0137_06510.
* Spermidine <=> 1,3-Diaminopropane + 4-Aminobutyraldehyde. Spermidine + Acceptor + H2O <=> 1,3-Diaminopropane + 4-Aminobutyraldehyde + Reduced acceptor (R01915, EC 1.5.99.6). Catalysed by spermidine dehydrogenase: R0137_06510.
* L-Noradrenaline <=> 3,4-Dihydroxymandelaldehyde. L-Noradrenaline + H2O + Oxygen <=> 3,4-Dihydroxymandelaldehyde + Ammonia + Hydrogen peroxide (R02532, EC 1.4.3.4). Catalysed by monoamine oxidase: R0137_11975.
* 3,4-Dihydroxymandelaldehyde <=> L-Adrenaline. L-Adrenaline + H2O + Oxygen <=> 3,4-Dihydroxymandelaldehyde + Methylamine + Hydrogen peroxide (R02919, EC 1.4.3.4). Catalysed by monoamine oxidase: R0137_11975.
* L-Metanephrine <=> 3-Methoxy-4-hydroxyphenylglycolaldehyde. L-Metanephrine + H2O + Oxygen <=> 3-Methoxy-4-hydroxyphenylglycolaldehyde + Hydrogen peroxide + Methylamine (R04894, EC 1.4.3.4). Catalysed by monoamine oxidase: R0137_11975.
* L-Normetanephrine <=> 3-Methoxy-4-hydroxyphenylglycolaldehyde. L-Normetanephrine + H2O + Oxygen <=> 3-Methoxy-4-hydroxyphenylglycolaldehyde + Ammonia + Hydrogen peroxide (R04893, EC 1.4.3.4). Catalysed by monoamine oxidase: R0137_11975.
* L-Glutamate 5-semialdehyde <=> L-Glutamate. L-Glutamate 5-semialdehyde + NAD+ + H2O <=> L-Glutamate + NADH + H+ (R00245, EC 1.2.1.88). Catalysed by RHH-type transcriptional regulator, proline utilization regulon repressor / proline dehydrogenase / delta 1-pyrroline-5-carboxylate dehydrogenase: putA.
* 3'-Phosphoadenylyl sulfate <=> Adenylyl sulfate. 3'-Phosphoadenylyl sulfate + H2O <=> Adenylyl sulfate + Orthophosphate (R00508, EC 3.1.3.7). Catalysed by 3'(2'), 5'-bisphosphate nucleotidase: cysQ (R0137_16180).
* sn-Glycerol 3-phosphate <=> Glycerol. ATP + Glycerol <=> ADP + sn-Glycerol 3-phosphate (R00847, EC 2.7.1.30). Catalysed by glycerol kinase: glpK (R0137_12610).
* CDP-diacylglycerol <=> Phosphatidylglycerophosphate. CDP-diacylglycerol + sn-Glycerol 3-phosphate <=> CMP + Phosphatidylglycerophosphate (R01801, EC 2.7.8.5). Catalysed by CDP-diacylglycerol---glycerol-3-phosphate 3-phosphatidyltransferase: pgsA (R0137_10890).
* Phosphatidylglycerophosphate <=> Phosphatidylglycerol. Phosphatidylglycerophosphate + H2O <=> Phosphatidylglycerol + Orthophosphate (R02029, EC 3.1.3.27). Catalysed by phosphatidylglycerophosphatase A: R0137_16270.
* Cardiolipin <=> Phosphatidylglycerol. 2 Phosphatidylglycerol <=> Cardiolipin + Glycerol (R07390, EC 2.7.8.-). Catalysed by cardiolipin synthase A/B: cls (R0137_07595).
* D-Glucose 6-phosphate <=> D-Glucose. ATP + D-Glucose <=> ADP + D-Glucose 6-phosphate (R00299, EC 2.7.1.2). Catalysed by glucokinase: glk.
* D-Glucose 6-phosphate <=> D-Fructose 6-phosphate (R00771, EC 5.3.1.9). Catalysed by glucose-6-phosphate isomerase: pgi.
* Glutathione disulfide <=> Glutathione. 2 Glutathione + NADP+ <=> Glutathione disulfide + NADPH + H+ (R00115, EC 1.8.1.7). Catalysed by glutathione reductase (NADPH): gor (R0137_03285).
* Nitrile <=> Ammonia. Nitrile + 2 H2O <=> Carboxylate + Ammonia (R00540, EC 3.5.5.1). Catalysed by nitrilase: R0137_09910.
* L-Asparagine <=> L-Aspartate. ATP + L-Aspartate + L-Glutamine + H2O <=> AMP + Diphosphate + L-Asparagine + L-Glutamate (R00578, EC 6.3.5.4). Catalysed by asparagine synthase (glutamine-hydrolysing): asnB (R0137_06905).
* ITP <=> IMP. ITP + H2O <=> IMP + Diphosphate (R00720, EC 3.6.1.66). Catalysed by XTP/dITP diphosphohydrolase: rdgB; nucleoside triphosphate diphosphatase: mazG.
* ITP <=> IDP. ATP + IDP <=> ADP + ITP (R00722, EC 2.7.4.6). Catalysed by nucleoside-diphosphate kinase: ndk.
* Cob(I)alamin <=> Cobamide coenzyme. ATP + Cob(I)alamin <=> Triphosphate + Cobamide coenzyme (R01492, EC 2.5.1.17). Catalysed by cob(I)alamin adenosyltransferase: cobO.
* Pyridoxal <=> Pyridoxamine. Pyridoxamine + H2O + Oxygen <=> Pyridoxal + Ammonia + Hydrogen peroxide (R01710, EC 1.4.3.5). Catalysed by pyridoxamine 5'-phosphate oxidase: pdxH.
* Pyridoxal <=> Pyridoxine. Pyridoxine + Oxygen <=> Pyridoxal + Hydrogen peroxide (R01711, EC 1.4.3.5). Catalysed by pyridoxamine 5'-phosphate oxidase: pdxH.
* N-Methylhistamine <=> Methylimidazole acetaldehyde. N-Methylhistamine + H2O + Oxygen <=> Methylimidazole acetaldehyde + Ammonia + Hydrogen peroxide (R04674, EC 1.4.3.4). Catalysed by monoamine oxidase: R0137_11975.
* Nicotinamide D-ribonucleotide <=> NAD+. NAD+ + H2O <=> AMP + Nicotinamide D-ribonucleotide (R00103, EC 3.6.1.22, 3.6.1.9). Catalysed by NAD+ diphosphatase: nudC; nucleoside triphosphate diphosphatase: mazG.
* Nicotinamide D-ribonucleotide <=> NAD+. ATP + Nicotinamide D-ribonucleotide <=> Diphosphate + NAD+ (R00137, EC 2.7.7.18). Catalysed by nicotinate-nucleotide adenylyltransferase: nadD.
* beta-D-Fructose 6-phosphate <=> alpha-D-Glucose 6-phosphate. alpha-D-Glucose 6-phosphate <=> beta-D-Fructose 6-phosphate (R02740, EC 5.3.1.9). Catalysed by glucose-6-phosphate isomerase: pgi.
* 2-Deoxy-D-ribose 5-phosphate <=> D-Glyceraldehyde 3-phosphate. 2-Deoxy-D-ribose 5-phosphate <=> D-Glyceraldehyde 3-phosphate + Acetaldehyde (R01066, EC 4.1.2.4). Catalysed by deoxyribose-phosphate aldolase: deoC (R0137_01985).
* 2-Deoxy-D-ribose 5-phosphate <=> Deoxyribose. 2-Deoxy-D-ribose 5-phosphate + ADP <=> Deoxyribose + ATP (R02750, EC 2.7.1.229). Catalysed by deoxyribokinase: rbsK (R0137_01980).
* 3-Oxoacyl-[acyl-carrier protein] <=> (3R)-3-Hydroxyacyl-[acyl-carrier protein]. (3R)-3-Hydroxyacyl-[acyl-carrier protein] + NADP+ <=> 3-Oxoacyl-[acyl-carrier protein] + NADPH + H+ (R02767, EC 1.1.1.100). Catalysed by 3-oxoacyl-[acyl-carrier protein] reductase: R0137_10095.
* (3R)-3-Hydroxyacyl-[acyl-carrier protein] <=> trans-2,3-Dehydroacyl-[acyl-carrier protein]. (3R)-3-Hydroxyacyl-[acyl-carrier protein] <=> trans-2,3-Dehydroacyl-[acyl-carrier protein] + H2O (R10208, EC 4.2.1.59). Catalysed by 3-hydroxyacyl-[acyl-carrier protein] dehydratase / trans-2-decenoyl-[acyl-carrier protein] isomerase: fabA; 3-hydroxyacyl-[acyl-carrier-protein] dehydratase: fabZ.
* UDP-N-acetylmuramoyl-L-alanine <=> UDP-N-acetylmuramoyl-L-alanyl-D-glutamate. ATP + UDP-N-acetylmuramoyl-L-alanine + D-Glutamate <=> ADP + Orthophosphate + UDP-N-acetylmuramoyl-L-alanyl-D-glutamate (R02783, EC 6.3.2.9). Catalysed by UDP-N-acetylmuramoylalanine--D-glutamate ligase: murD (R0137_07325).
* UDP-N-acetylmuramoyl-L-alanyl-gamma-D-glutamyl-L-lysine <=> UDPMurNAc(oyl-L-Ala-D-gamma-Glu-L-Lys-D-Ala-D-Ala). ATP + UDP-N-acetylmuramoyl-L-alanyl-gamma-D-glutamyl-L-lysine + D-Alanyl-D-alanine <=> ADP + Orthophosphate + UDPMurNAc(oyl-L-Ala-D-gamma-Glu-L-Lys-D-Ala-D-Ala) (R04573, EC 6.3.2.10). Catalysed by UDP-N-acetylmuramoyl-tripeptide--D-alanyl-D-alanine ligase: murF.
* UDPMurNAc(oyl-L-Ala-D-gamma-Glu-L-Lys-D-Ala-D-Ala) <=> MurAc(oyl-L-Ala-D-gamma-Glu-L-Lys-D-Ala-D-Ala)-diphospho-undecaprenol. UDPMurNAc(oyl-L-Ala-D-gamma-Glu-L-Lys-D-Ala-D-Ala) + di-trans,poly-cis-Undecaprenyl phosphate <=> UMP + MurAc(oyl-L-Ala-D-gamma-Glu-L-Lys-D-Ala-D-Ala)-diphospho-undecaprenol (R05629, EC 2.7.8.13). Catalysed by phospho-N-acetylmuramoyl-pentapeptide-transferase: mraY.
* MurAc(oyl-L-Ala-D-gamma-Glu-L-Lys-D-Ala-D-Ala)-diphospho-undecaprenol <=> Undecaprenyl-diphospho-N-acetylmuramoyl-(N-acetylglucosamine)-L-alanyl-gamma-D-glutamyl-L-lysyl-D-alanyl-D-alanine. MurAc(oyl-L-Ala-D-gamma-Glu-L-Lys-D-Ala-D-Ala)-diphospho-undecaprenol + UDP-N-acetyl-alpha-D-glucosamine <=> Undecaprenyl-diphospho-N-acetylmuramoyl-(N-acetylglucosamine)-L-alanyl-gamma-D-glutamyl-L-lysyl-D-alanyl-D-alanine + UDP (R05662, EC 2.4.1.227). Catalysed by UDP-N-acetylglucosamine--N-acetylmuramyl-(pentapeptide) pyrophosphoryl-undecaprenol N-acetylglucosamine transferase: murG.
* XTP <=> Xanthosine 5'-phosphate. XTP + H2O <=> Xanthosine 5'-phosphate + Diphosphate (R02720, EC 3.6.1.66). Catalysed by XTP/dITP diphosphohydrolase: rdgB.
* 5-Hydroxyindoleacetaldehyde <=> Serotonin. Serotonin + H2O + Oxygen <=> 5-Hydroxyindoleacetaldehyde + Ammonia + Hydrogen peroxide (R02908, EC 1.4.3.4). Catalysed by monoamine oxidase: R0137_11975.
* UDP-N-acetylmuramoyl-L-alanine <=> UDP-N-acetylmuramate. ATP + UDP-N-acetylmuramate + L-Alanine <=> ADP + Orthophosphate + UDP-N-acetylmuramoyl-L-alanine (R03193, EC 6.3.2.8). Catalysed by UDP-N-acetylmuramate--alanine ligase: murC (R0137_07340).
* Carbamate <=> Carbamoyl phosphate. ATP + Carbamate <=> ADP + Carbamoyl phosphate (R01395, EC 6.3.5.5). Catalysed by carbamoyl-phosphate synthase large subunit: carB; carbamoyl-phosphate synthase small subunit: carA.
* Aminoacetone <=> Methylglyoxal. Aminoacetone + H2O + Oxygen <=> Methylglyoxal + Ammonia + Hydrogen peroxide (R02529, EC 1.4.3.4). Catalysed by monoamine oxidase: R0137_11975.
* Phylloquinone <=> Phylloquinol. Phylloquinone + NADH + H+ <=> Phylloquinol + NAD+ (R03816, EC 1.6.5.2). Catalysed by NAD(P)H dehydrogenase (quinone): wrbA.
* Glutaminyl-tRNA <=> L-Glutamyl-tRNA(Gln). Glutaminyl-tRNA + L-Glutamate + Orthophosphate + ADP <=> L-Glutamyl-tRNA(Gln) + L-Glutamine + ATP + H2O (R03905, EC 6.3.5.7). Catalysed by aspartyl-tRNA(Asn)/glutamyl-tRNA(Gln) amidotransferase subunit A: gatA (R0137_07080); aspartyl-tRNA(Asn)/glutamyl-tRNA(Gln) amidotransferase subunit B: gatB (R0137_07075); aspartyl-tRNA(Asn)/glutamyl-tRNA(Gln) amidotransferase subunit C: gatC (R0137_07085).
* 3-Hydroxyisovaleryl-CoA <=> 3-Methylcrotonyl-CoA. 3-Hydroxyisovaleryl-CoA <=> 3-Methylcrotonyl-CoA + H2O (R04137, EC 4.2.1.17). Catalysed by 3-hydroxyacyl-CoA dehydrogenase / enoyl-CoA hydratase / 3-hydroxybutyryl-CoA epimerase / enoyl-CoA isomerase: fadB.
* (2S,3S)-3-Hydroxy-2-methylbutanoyl-CoA <=> 2-Methylacetoacetyl-CoA. (2S,3S)-3-Hydroxy-2-methylbutanoyl-CoA + NAD+ <=> 2-Methylacetoacetyl-CoA + NADH + H+ (R04203, EC 1.1.1.35). Catalysed by 3-hydroxyacyl-CoA dehydrogenase / enoyl-CoA hydratase / 3-hydroxybutyryl-CoA epimerase / enoyl-CoA isomerase: fadB.
* (2S,3S)-3-Hydroxy-2-methylbutanoyl-CoA <=> 2-Methylbut-2-enoyl-CoA. (2S,3S)-3-Hydroxy-2-methylbutanoyl-CoA <=> 2-Methylbut-2-enoyl-CoA + H2O (R04204, EC 4.2.1.17). Catalysed by 3-hydroxyacyl-CoA dehydrogenase / enoyl-CoA hydratase / 3-hydroxybutyryl-CoA epimerase / enoyl-CoA isomerase: fadB.
* 2-Methylbut-2-enoyl-CoA <=> (S)-2-Methylbutanoyl-CoA. (S)-2-Methylbutanoyl-CoA + Acceptor <=> 2-Methylbut-2-enoyl-CoA + Reduced acceptor (R03172, EC 1.3.8.7). Catalysed by acyl-CoA dehydrogenase: R0137_06460.
* 5-Hydroxykynurenamine <=> 4,6-Dihydroxyquinoline. 5-Hydroxykynurenamine + H2O + Oxygen <=> 4,6-Dihydroxyquinoline + Ammonia + Hydrogen peroxide + H2O (R04908, EC 1.4.3.4). Catalysed by monoamine oxidase: R0137_11975.
* L-Selenocystathionine <=> Selenohomocysteine. L-Selenocystathionine + H2O <=> Selenohomocysteine + Ammonia + Pyruvate (R04941, EC 4.4.1.13). Catalysed by cysteine-S-conjugate beta-lyase: metC.
* Selenohomocysteine <=> L-Selenomethionine. Selenohomocysteine + 5-Methyltetrahydropteroyltri-L-glutamate <=> L-Selenomethionine + Tetrahydropteroyltri-L-glutamate (R09365, EC 2.1.1.13). Catalysed by 5-methyltetrahydrofolate--homocysteine methyltransferase: metH.
* L-Selenomethionine <=> Selenomethionyl-tRNA(Met). ATP + L-Selenomethionine + tRNA(Met) <=> AMP + Diphosphate + Selenomethionyl-tRNA(Met) (R04773, EC 6.1.1.10). Catalysed by methionyl-tRNA synthetase: metG (R0137_14350).
* L-Allothreonine <=> Glycine. L-Allothreonine <=> Glycine + Acetaldehyde (R06171, EC 4.1.2.48). Catalysed by threonine aldolase: ltaE.
* Chlorophyll b <=> Chlorophyllide b. Chlorophyllide b + Phytyl diphosphate <=> Chlorophyll b + Diphosphate (R09067, EC 2.5.1.62). Catalysed by chlorophyll/bacteriochlorophyll a synthase: chlG.
* Linamarin <=> Acetone cyanohydrin. Linamarin + H2O <=> Acetone cyanohydrin + beta-D-Glucose (R10040, EC 3.2.1.21). Catalysed by beta-glucosidase: R0137_03835.
* (S)-2-Aminobutanoate <=> 2-Oxobutanoate. (S)-2-Aminobutanoate + 2-Oxoglutarate <=> 2-Oxobutanoate + L-Glutamate (R10991, EC 2.6.1.42). Catalysed by branched-chain amino acid aminotransferase: R0137_02125.
* (S)-2-Aminobutanoate <=> gamma-L-Glutamyl-L-2-aminobutyrate. ATP + L-Glutamate + (S)-2-Aminobutanoate <=> ADP + Orthophosphate + gamma-L-Glutamyl-L-2-aminobutyrate (R10993, EC 6.3.2.2). Catalysed by glutamate---cysteine ligase: gshA.
* gamma-L-Glutamyl-L-2-aminobutyrate <=> Ophthalmate. ATP + gamma-L-Glutamyl-L-2-aminobutyrate + Glycine <=> ADP + Orthophosphate + Ophthalmate (R10994, EC 6.3.2.3). Catalysed by glutathione synthase: gshB.
* Daidzin <=> Daidzein. Daidzin + H2O <=> Daidzein + beta-D-Glucose (R13051, EC 3.2.1.21). Catalysed by beta-glucosidase: R0137_03835.
* Acyl-[acyl-carrier protein] + Malonyl-[acyl-carrier protein] <=> 3-Oxoacyl-[acyl-carrier protein] + CO2 + Acyl-carrier protein (R02768, EC 2.3.1.179, 2.3.1.41). Catalysed by 3-oxoacyl-[acyl-carrier-protein] synthase I: fabB; 3-oxoacyl-[acyl-carrier-protein] synthase II: fabF.

Other genes on the map
* ccoN (R0137_12830): cytochrome c oxidase cbb3-type subunit I [K00404; EC 7.1.1.9]
* ccoO (R0137_12835): cytochrome c oxidase cbb3-type subunit II [K00405]
* ccoP (R0137_12845): cytochrome c oxidase cbb3-type subunit III [K00406]
* petA (R0137_07240): ubiquinol-cytochrome c reductase iron-sulfur subunit [K00411; EC 7.1.1.8]
* atpB (R0137_02505): F-type H+-transporting ATPase subunit a [K02108]
* R0137_02515: F0F1 ATP synthase subunit B [K02109]
* atpE (R0137_02510): F-type H+-transporting ATPase subunit c [K02110]
* atpA (R0137_02525): F-type H+/Na+-transporting ATPase subunit alpha [K02111; EC 7.1.2.2, 7.2.2.1]
* atpD (R0137_02535): F-type H+/Na+-transporting ATPase subunit beta [K02112; EC 7.1.2.2, 7.2.2.1]
* atpG (R0137_02530): F-type H+-transporting ATPase subunit gamma [K02115]
* R0137_02300: cytochrome c oxidase assembly protein [K02258]
* ctaD (R0137_02305): cytochrome c oxidase subunit I [K02274; EC 7.1.1.9]
* coxB (R0137_02310): cytochrome c oxidase subunit II [K02275; EC 7.1.1.9]
* R0137_02295: cytochrome c oxidase subunit 3 [K02276; EC 7.1.1.9]
* mrcB (R0137_16885): penicillin-binding protein 1B [K05365; EC 2.4.99.28, 3.4.16.4]
* mrdA (R0137_05020): penicillin-binding protein 2 [K05515; EC 3.4.16.4]

Modules complete in this genome
* Valine/isoleucine biosynthesis, pyruvate => valine / 2-oxobutanoate => isoleucine (M00019)
* Serine biosynthesis, glycerate-3P => serine (M00020)
* Cysteine biosynthesis, serine => cysteine (M00021)
* Shikimate pathway, phosphoenolpyruvate + erythrose-4P => chorismate (M00022)
* Tryptophan biosynthesis, chorismate => tryptophan (M00023)
* Riboflavin biosynthesis, plants and bacteria, GTP => riboflavin/FMN/FAD (M00125)
* Histidine biosynthesis, PRPP => histidine (M00026)
* Ornithine biosynthesis, glutamate => ornithine (M00028)
* De novo purine biosynthesis, PRPP + glutamine => IMP (M00048)
* Adenine ribonucleotide biosynthesis, IMP => ADP,ATP (M00049)
* Guanine ribonucleotide biosynthesis, IMP => GDP,GTP (M00050)
* Cytochrome c oxidase, cbb3-type (M00156)
* beta-Oxidation, acyl-CoA synthesis (M00086)
* CMP-KDO biosynthesis, ribulose-5P => CMP-KDO (M00063)
* Succinate dehydrogenase, prokaryotes (M00149)
* Citrate cycle, first carbon oxidation, oxaloacetate => 2-oxoglutarate (M00010)
* Citrate cycle, second carbon oxidation, 2-oxoglutarate => oxaloacetate (M00011)
* Glyoxylate cycle (M00012)
* Glycolysis, core module involving three-carbon compounds (M00002)
* Glycolysis (Embden-Meyerhof pathway), glucose => pyruvate (M00001)
* Ubiquinone biosynthesis, prokaryotes, chorismate (+ polyprenyl-PP) => ubiquinol (M00117)
* Glutathione biosynthesis, glutamate => glutathione (M00118)
* Pentose phosphate pathway, non-oxidative phase, fructose-6P => ribose-5P (M00007)
* Entner-Doudoroff pathway, glucose-6P => glyceraldehyde-3P + pyruvate (M00008)
* Proline biosynthesis, glutamate => proline (M00015)
* Lysine biosynthesis, succinyl-DAP pathway, aspartate => lysine (M00016)
* Coenzyme A biosynthesis, pantothenate => CoA (M00120)
* Heme biosynthesis, plants and bacteria, glutamate => heme (M00121)
* Pyridoxal phosphate biosynthesis, erythrose-4P => pyridoxal-P (M00124)
* C5 isoprenoid biosynthesis, non-mevalonate pathway (M00096)
* Cytochrome c oxidase, prokaryotes (M00155)
* UDP-Glc biosynthesis, Glc => UDP-Glc (M00549)
* Glycine cleavage system (M00621)
* Galactose degradation, Leloir pathway, galactose => alpha-D-glucose-1P (M00632)
* UDP-Gal biosynthesis, Gal => UDP-Gal (M00554)
* Sulfur oxidation, SOX system, thiosulfate => sulfate (M00595)
* Isoleucine biosynthesis, threonine => 2-oxobutanoate => isoleucine (M00570)
* F-type ATPase, prokaryotes and chloroplasts (M00157)
* Leucine biosynthesis, 2-oxoisovalerate => 2-oxoisocaproate (M00432)
* Fatty acid biosynthesis, elongation (M00083)
* beta-Oxidation (M00087)
* Phosphatidylethanolamine (PE) biosynthesis, PA => PS => PE (M00093)
* CAM (Crassulacean acid metabolism), light (M00169)
* Arginine biosynthesis, ornithine => arginine (M00844)
* dTDP-L-Rha biosynthesis, Glc-1P => dTDP-L-Rha (M00793)
* Lipoic acid biosynthesis, plants and bacteria, octanoyl-ACP => dihydrolipoyl-E2/H (M00881)
* Proline degradation, proline => glutamate (M00970)
* UDP-GlcNAc biosynthesis, prokaryotes, Fru-6P => UDP-GlcNAc (M00909)
* UDP-MurNAc biosynthesis, Fru-6P => UDP-MurNAc (M00995)
* PreQ1 biosynthesis, GTP => 7-Aminomethyl-7-deazaguanine (M00988)
* Spirilloxanthin biosynthesis, bacteria, lycopene => spirilloxanthin (M01039)
* UDP-ManNAc3NAcA biosynthesis, UDP-GlcNAc => UDP-ManNAc3NAcA (M01035)
* GDP-Man biosynthesis, Fru-6P => GDP-Man (M01000)
